AAA023J06 (joshamilton/Hamilton_acI_2017): Propanoate metabolism
Organism: an organism or community that the file does not name
3 reactions and 1 gene.
The model file names no subsystems; reactions are grouped by the subsystem or pathway that their identifiers have in BiGG, VMH, KEGG or MetaCyc, so a group may be only a fragment of its pathway.

1. Propinol adenylate:CoA ligase (AMP-forming) (rxn00675_c), EC 6.2.1.1, 6.2.1.17
   Propionyladenylate => AMP + Propionyl-CoA  (cytosol)
   Genes: AAA023J06_CDS_1299

2. Propanoate:CoA ligase (ADP-forming) (rxn00669_c), EC 6.2.1.13
   Propionate <=> Propionyl-CoA  (cytosol)
   Genes: unknown gene and AAA023J06_CDS_1299

3. Propanoate:CoA ligase (AMP-forming) (rxn00986_c), EC 6.2.1.1, 6.2.1.17
   Propionyladenylate => ATP + Propionate  (cytosol)
   Genes: AAA023J06_CDS_1299